Butirosin and neomycin biosynthesis in Pseudoalteromonas atlantica (strain T6c / ATCC BAA-1087)
Subsystem of Path2Models BMID000000141720, a genome-scale metabolic model of Pseudoalteromonas atlantica (strain T6c / ATCC BAA-1087). It holds 3 reactions and 9 genes.
The model assigns no subsystems; reactions are grouped by the KEGG pathway of their KEGG reaction, so a group may be only a fragment of its pathway. Arrows are two-way because the pipeline did not curate directions.

1. ATP:D-glucose 6-phosphotransferase, EC 2.7.1.1, 2.7.1.2
   H(+) + beta-D-glucose 6-phosphate(2-) + ADP <=> ATP + D-glucopyranose  (intracellular)
   Genes: Patl_0973

2. FMNH2:NAD+ oxidoreductase, EC 1.5.1.-, 1.5.1.29, 1.5.1.39, 1.5.1.41, 1.5.1.42
   2 H(+) + NADH(2-) + flavin mononucleotide <=> FMNH2 + NAD(+)  (intracellular)
   Genes: Patl_0991 or MetaCyc_GHGT_1400_MONOMER or MetaCyc_GHGT_1454_MONOMER or MetaCyc_GHGT_1962_MONOMER or MetaCyc_GHGT_2440_MONOMER

3. FMNH2:NADP+ oxidoreductase, EC 1.5.1.-, 1.5.1.29, 1.5.1.38, 1.5.1.39
   2 H(+) + flavin mononucleotide + NADPH <=> FMNH2 + NADP(+)  (intracellular)
   Genes: Patl_0991 or MetaCyc_GHGT_1006_MONOMER or MetaCyc_GHGT_2628_MONOMER or MetaCyc_GHGT_3465_MONOMER